AGORA 1.03 Subdoligranulum variabile DSM 15176: Valine, leucine, and isoleucine metabolism
Organism: Subdoligranulum variabile DSM 15176
24 reactions and 26 genes.

1. (S)-2-methylbutanoyl-CoA:oxygen 2,3-oxidoreductase, EC 1.3.99.2
   2 2-methylbutanoyl-CoA(4-) + O2 -> 2 2-methylcrotonoyl-CoA(4-) + 2 H2O  (cytosol)
   Genes: 411471.5.peg.2494 or 411471.5.peg.3230

2. acyl-CoA dehydrogenase (Isobutiryl-CoA), EC 1.3.99.2
   2 isobutyryl-CoA(4-) + O2 -> 2 2-Methylprop-2-enoyl-CoA + 2 H2O  (cytosol)
   Genes: 411471.5.peg.2494 or 411471.5.peg.3230

3. dihydroxy-acid dehydratase (2,3-dihydroxy-3-methylbutanoate), EC 4.2.1.9
   (R)-2,3-Dihydroxy-3-methylbutanoate -> 3-methyl-2-oxobutanoate + H2O  (cytosol)
   Genes: 411471.5.peg.2094 or 411471.5.peg.2398 or 411471.5.peg.3133 or 411471.5.peg.5346

4. 3-methyl-2-oxobutanoate synthase
   3-Carboxy-3-hydroxy-4-methylpentanoate + CoA + H+ <-> 3-methyl-2-oxobutanoate + Acetyl-CoA + H2O  (cytosol)
   Genes: 411471.5.peg.1240 or 411471.5.peg.4313

5. Valine Transaminase, EC 2.6.1.42, 2.6.1.6
   2-Oxoglutarate + L-valine <-> 3-methyl-2-oxobutanoate + L-glutamate(1-)  (cytosol)
   Genes: 411471.5.peg.1813 or 411471.5.peg.4893

6. Isoleucine Transaminase, EC 2.6.1.42
   2-Oxoglutarate + L-isoleucine <-> 3-methyl-2-oxopentanoate + L-glutamate(1-)  (cytosol)
   Genes: 411471.5.peg.1813 or 411471.5.peg.4893

7. Leucine Transaminase, EC 2.6.1.42, 2.6.1.6, 2.6.1.67
   2-Oxoglutarate + L-leucine <-> 4-methyl-2-oxopentanoate + L-glutamate(1-)  (cytosol)
   Genes: 411471.5.peg.1813 or 411471.5.peg.4893

8. 3 hydroxyisobutyrate dehydrogenase
   3-hydroxy-2-methylpropanoate + NAD+ -> 2-methyl-3-oxopropanoate + H+ + NADH  (cytosol)
   Genes: 411471.5.peg.2493 or 411471.5.peg.3229

9. 3-isopropylmalate dehydrogenase (EC 1.1.1.85)
   3-Carboxy-2-hydroxy-4-methylpentanoate + NAD+ <-> 3-Carboxy-4-methyl-2-oxopentanoate + H+ + NADH  (cytosol)
   Genes: 411471.5.peg.1237 or 411471.5.peg.4310

10. 2-Oxo-4-methyl-3-carboxypentanoate decarboxylation, EC 1.1.1.85
   3-Carboxy-4-methyl-2-oxopentanoate + H+ -> 4-methyl-2-oxopentanoate + CO2  (cytosol)

11. 3-isopropylmalate dehydratase, EC 4.2.1.33
   3-Carboxy-2-hydroxy-4-methylpentanoate <-> 2-Isopropylmaleate + H2O  (cytosol)
   Genes: (411471.5.peg.1238 and 411471.5.peg.1239) or (411471.5.peg.4311 and 411471.5.peg.4312)

12. 2-isopropylmalate hydratase, EC 4.2.1.33
   2-Isopropylmaleate + H2O <-> 3-Carboxy-3-hydroxy-4-methylpentanoate  (cytosol)
   Genes: (411471.5.peg.1238 and 411471.5.peg.1239) or (411471.5.peg.4311 and 411471.5.peg.4312)

13. ketol-acid reductoisomerase (2,3-dihydroxy-3-methylbutanoate), EC 1.1.1.383, 1.1.1.86
   (R)-2,3-Dihydroxy-3-methylbutanoate + NADP+ <-> (S)-2-Acetolactate + H+ + NADPH  (cytosol)
   Genes: 411471.5.peg.2397 or 411471.5.peg.3132

14. 2-Acetolactate pyruvate-lyase (carboxylating), EC 2.2.1.6
   (S)-2-Acetolactate + Thiamine diphosphate <-> Hydroxy ethyl Thiamin diphosphate + pyruvate  (cytosol)
   Genes: (411471.5.peg.2395 and 411471.5.peg.2396) or (411471.5.peg.3130 and 411471.5.peg.3131)

15. (S)-2-Aceto-2-hydroxybutanoate pyruvate-lyase (carboxylating)
   2-Oxobutanoate + Hydroxy ethyl Thiamin diphosphate <-> (S)-2-Aceto-2-hydroxybutanoate + Thiamine diphosphate  (cytosol)
   Genes: (411471.5.peg.2395 and 411471.5.peg.2396) or (411471.5.peg.3130 and 411471.5.peg.3131)

16. (S)-2-Aceto-2-hydroxybutanoate isomerase
   (S)-2-Aceto-2-hydroxybutanoate <-> (R)-3-Hydroxy-3-methyl-2-oxopentanoate  (cytosol)
   Genes: 411471.5.peg.2397 or 411471.5.peg.3132

17. (R)-2,3-Dihydroxy-3-methylpentanoate:NADP+ oxidoreductase
   (R)-2,3-Dihydroxy-3-methylpentanoate + NADP+ <-> (R)-3-Hydroxy-3-methyl-2-oxopentanoate + H+ + NADPH  (cytosol)
   Genes: 411471.5.peg.2397 or 411471.5.peg.3132

18. ketol-acid reductoisomerase (2-Acetolactate), EC 1.1.1.86
   (S)-2-Aceto-2-hydroxybutanoate + H+ + NADPH <-> (R)-2,3-Dihydroxy-3-methylpentanoate + NADP+  (cytosol)
   Genes: 411471.5.peg.2397 or 411471.5.peg.3132

19. Dihydroxy-acid dehydratase (2,3-dihydroxy-3-methylpentanoate), EC 4.2.1.9
   (R)-2,3-Dihydroxy-3-methylpentanoate -> 3-methyl-2-oxopentanoate + H2O  (cytosol)
   Genes: 411471.5.peg.2094 or 411471.5.peg.2398 or 411471.5.peg.3133 or 411471.5.peg.5346

20. pyruvatethiamin diphosphate acetaldehydetransferase
   H+ + pyruvate + Thiamine diphosphate -> CO2 + Hydroxy ethyl Thiamin diphosphate  (cytosol)
   Genes: (411471.5.peg.2395 and 411471.5.peg.2396) or (411471.5.peg.3130 and 411471.5.peg.3131)

21. Lipoamide synthase
   S-Acetyldihydrolipoamide + Thiamine diphosphate -> Hydroxy ethyl Thiamin diphosphate + lipoamide  (cytosol)

22. (S)-2-Acetolactate isomerase
   (S)-2-Acetolactate <-> 2-Oxo-3-hydroxyisovalerate  (cytosol)
   Genes: 411471.5.peg.2397 or 411471.5.peg.3132

23. ketol-acid reductoisomerase (2,3-dihydroxy-3-methylbutanoate)
   (R)-2,3-Dihydroxy-3-methylbutanoate + NADP+ <-> 2-Oxo-3-hydroxyisovalerate + H+ + NADPH  (cytosol)
   Genes: 411471.5.peg.2397 or 411471.5.peg.3132

24. 2-Methylacetyl-CoA thiolase, EC 2.3.1.16, 2.3.1.9
   2-methylacetoacetyl-CoA(4-) + CoA -> Acetyl-CoA + Propanoyl-CoA  (cytosol)
   Genes: 411471.5.peg.2491 or 411471.5.peg.3227

Genes: 411471.5.peg.2397, 411471.5.peg.3132, 411471.5.peg.1240, 411471.5.peg.4313, 411471.5.peg.2395, 411471.5.peg.2396, 411471.5.peg.3130, 411471.5.peg.3131, 411471.5.peg.2494, 411471.5.peg.3230, 411471.5.peg.2094, 411471.5.peg.2398, 411471.5.peg.3133, 411471.5.peg.5346, 411471.5.peg.2493, 411471.5.peg.3229, 411471.5.peg.1813, 411471.5.peg.4893, 411471.5.peg.1237, 411471.5.peg.4310, 411471.5.peg.1238, 411471.5.peg.1239, 411471.5.peg.4311, 411471.5.peg.4312, 411471.5.peg.2491, 411471.5.peg.3227